# Biosynthesis of nucleotide sugars - Fusobacterium nucleatum subsp. nucleatum ATCC 25586
KEGG pathway fnu01250
Organism: Fusobacterium nucleatum subsp. nucleatum ATCC 25586 (Prokaryotes > Bacteria > Fusobacteriota > Fusobacterium)
Derived from the reference map by orthology, which does not show that the pathway is active here.
Class: Pathway map

UDP-MurNAc biosynthesis, Fru-6P => UDP-MurNAc (module M00995, complete in this genome)
Step 1: D-Fructose 6-phosphate => D-Glucosamine 6-phosphate. L-Glutamine + D-Fructose 6-phosphate <=> L-Glutamate + D-Glucosamine 6-phosphate (R00768, EC 2.6.1.16). Catalysed by glutamine---fructose-6-phosphate transaminase (isomerizing): FN0452.
Step 2: D-Glucosamine 6-phosphate => alpha-D-Glucosamine 1-phosphate. alpha-D-Glucosamine 1-phosphate <=> D-Glucosamine 6-phosphate (R02060, EC 5.4.2.10). Catalysed by phosphoglucosamine mutase: FN0366.
Step 3: alpha-D-Glucosamine 1-phosphate => N-Acetyl-alpha-D-glucosamine 1-phosphate. Acetyl-CoA + alpha-D-Glucosamine 1-phosphate <=> CoA + N-Acetyl-alpha-D-glucosamine 1-phosphate (R05332, EC 2.3.1.157). Catalysed by bifunctional UDP-N-acetylglucosamine pyrophosphorylase / glucosamine-1-phosphate N-acetyltransferase: FN1991.
Step 4: N-Acetyl-alpha-D-glucosamine 1-phosphate => UDP-N-acetyl-alpha-D-glucosamine. UTP + N-Acetyl-alpha-D-glucosamine 1-phosphate <=> Diphosphate + UDP-N-acetyl-alpha-D-glucosamine (R00416, EC 2.7.7.23). Catalysed by bifunctional UDP-N-acetylglucosamine pyrophosphorylase / glucosamine-1-phosphate N-acetyltransferase: FN1991.
Step 5: UDP-N-acetyl-alpha-D-glucosamine => UDP-N-acetyl-3-(1-carboxyvinyl)-D-glucosamine. Phosphoenolpyruvate + UDP-N-acetyl-alpha-D-glucosamine <=> UDP-N-acetyl-3-(1-carboxyvinyl)-D-glucosamine + Orthophosphate (R00660, EC 2.5.1.7). Catalysed by UDP-N-acetylglucosamine 1-carboxyvinyltransferase: FN1520.
Step 6: UDP-N-acetyl-3-(1-carboxyvinyl)-D-glucosamine => UDP-N-acetylmuramate. UDP-N-acetylmuramate + NAD+ <=> UDP-N-acetyl-3-(1-carboxyvinyl)-D-glucosamine + NADH + H+ (R03191, EC 1.3.1.98). Catalysed by UDP-N-acetylmuramate dehydrogenase: FN1455. Alternatively: UDP-N-acetylmuramate + NADP+ <=> UDP-N-acetyl-3-(1-carboxyvinyl)-D-glucosamine + NADPH + H+ (R03192, EC 1.3.1.98). Catalysed by UDP-N-acetylmuramate dehydrogenase: FN1455.

CMP-KDO biosynthesis, ribulose-5P => CMP-KDO (module M00063, complete in this genome)
Step 1: D-Ribulose 5-phosphate => D-Arabinose 5-phosphate. D-Arabinose 5-phosphate <=> D-Ribulose 5-phosphate (R01530, EC 5.3.1.13). Catalysed by arabinose-5-phosphate isomerase: FN0903.
Step 2: D-Arabinose 5-phosphate => 3-Deoxy-D-manno-octulosonate 8-phosphate. 3-Deoxy-D-manno-octulosonate 8-phosphate + Orthophosphate <=> Phosphoenolpyruvate + D-Arabinose 5-phosphate + H2O (R03254, EC 2.5.1.55). Catalysed by 2-dehydro-3-deoxyphosphooctonate aldolase (KDO 8-P synthase): FN1224.
Step 3: 3-Deoxy-D-manno-octulosonate 8-phosphate => 3-Deoxy-D-manno-octulosonate. 3-Deoxy-D-manno-octulosonate 8-phosphate + H2O <=> 3-Deoxy-D-manno-octulosonate + Orthophosphate (R03350, EC 3.1.3.45). Catalysed by 3-deoxy-D-manno-octulosonate 8-phosphate phosphatase (KDO 8-P phosphatase): FN0213.
Step 4: 3-Deoxy-D-manno-octulosonate => CMP-3-deoxy-D-manno-octulosonate. CTP + 3-Deoxy-D-manno-octulosonate <=> Diphosphate + CMP-3-deoxy-D-manno-octulosonate (R03351, EC 2.7.7.38). Catalysed by 3-deoxy-manno-octulosonate cytidylyltransferase (CMP-KDO synthetase): FN0807.

UDP-Glc biosynthesis, Glc => UDP-Glc (module M00549, complete in this genome)
Step 1: alpha-D-Glucose => alpha-D-Glucose 6-phosphate. ATP + alpha-D-Glucose <=> ADP + alpha-D-Glucose 6-phosphate (R01786, EC 2.7.1.2). Catalysed by glucokinase: FN1164.
Step 2: alpha-D-Glucose 6-phosphate => D-Glucose 1-phosphate. D-Glucose 1-phosphate <=> alpha-D-Glucose 6-phosphate (R00959, EC 5.4.2.2). Catalysed by phosphoglucomutase: FN0559.
Step 3: D-Glucose 1-phosphate => UDP-glucose. UTP + D-Glucose 1-phosphate <=> Diphosphate + UDP-glucose (R00289, EC 2.7.7.9). Catalysed by UTP--glucose-1-phosphate uridylyltransferase: FN1266.

UDP-Gal biosynthesis, Gal => UDP-Gal (module M00554, complete in this genome)
Step 1: alpha-D-Galactose => alpha-D-Galactose 1-phosphate. ATP + alpha-D-Galactose <=> ADP + alpha-D-Galactose 1-phosphate (R01092, EC 2.7.1.6). Catalysed by galactokinase: FN2107.
Step 2: alpha-D-Galactose 1-phosphate => UDP-alpha-D-galactose. UDP-glucose + alpha-D-Galactose 1-phosphate <=> D-Glucose 1-phosphate + UDP-alpha-D-galactose (R00955, EC 2.7.7.12). Catalysed by UDPglucose--hexose-1-phosphate uridylyltransferase: FN2108.

ADP-LDmanHep biosynthesis, sedoheptulose-7P => ADP-LDmanHep (module M00064, partly present)
Step 1: Sedoheptulose 7-phosphate <=> D-glycero-beta-D-manno-Heptose 7-phosphate (R05645, EC 5.3.1.28). Catalysed by D-sedoheptulose 7-phosphate isomerase: FN0502.
Step 2: D-glycero-beta-D-manno-Heptose 7-phosphate => D-glycero-beta-D-manno-Heptose 1,7-bisphosphate. ATP + D-glycero-beta-D-manno-Heptose 7-phosphate <=> ADP + D-glycero-beta-D-manno-Heptose 1,7-bisphosphate (R05646, EC 2.7.1.167). Catalysed by D-glycero-beta-D-manno-heptose-7-phosphate kinase: FN1786.
Step 3: D-glycero-beta-D-manno-Heptose 1,7-bisphosphate => D-glycero-beta-D-manno-Heptose 1-phosphate. Reaction R05647. No gene is listed for this step.
Step 4: D-glycero-beta-D-manno-Heptose 1-phosphate => ADP-D-glycero-beta-D-manno-heptose. ATP + D-glycero-beta-D-manno-Heptose 1-phosphate <=> Diphosphate + ADP-D-glycero-beta-D-manno-heptose (R05644, EC 2.7.7.70). Catalysed by D-glycero-beta-D-manno-heptose 1-phosphate adenylyltransferase: FN0930.
Step 5: ADP-D-glycero-beta-D-manno-heptose <=> ADP-L-glycero-beta-D-manno-heptose (R05176, EC 5.1.3.20). Catalysed by ADP-L-glycero-D-manno-heptose 6-epimerase: FN1703.

dTDP-L-Rha biosynthesis, Glc-1P => dTDP-L-Rha (module M00793, partly present)
Step 1: D-Glucose 1-phosphate => dTDP-glucose. Reaction R02328. No gene is listed for this step.
Step 2: dTDP-glucose => dTDP-4-oxo-6-deoxy-D-glucose. dTDP-glucose <=> dTDP-4-oxo-6-deoxy-D-glucose + H2O (R06513, EC 4.2.1.46). Catalysed by dTDP-glucose 4,6-dehydratase: FN1299, FN1667.
Step 3: dTDP-4-oxo-6-deoxy-D-glucose <=> dTDP-4-dehydro-beta-L-rhamnose (R06514, EC 5.1.3.13). Catalysed by dTDP-4-dehydrorhamnose 3,5-epimerase: FN1699.
Step 4: dTDP-4-dehydro-beta-L-rhamnose => dTDP-L-rhamnose. dTDP-L-rhamnose + NADP+ <=> dTDP-4-dehydro-beta-L-rhamnose + NADPH + H+ (R02777, EC 1.1.1.133). Catalysed by dTDP-4-dehydrorhamnose reductase: FN1685, FN1698.

Further reactions
UDP-N-acetyl-alpha-D-glucosamine => UDP-2-acetamido-2,6-dideoxy-beta-L-arabino-hexos-4-ulose. UDP-N-acetyl-alpha-D-glucosamine <=> UDP-2-acetamido-2,6-dideoxy-beta-L-arabino-hexos-4-ulose + H2O (R09697, EC 4.2.1.115). Catalysed by UDP-N-acetylglucosamine 4,6-dehydratase: FN1689.
Sedoheptulose 7-phosphate <=> D-glycero-alpha-D-manno-Heptose 7-phosphate (R09769, EC 5.3.1.28). Catalysed by D-sedoheptulose 7-phosphate isomerase: FN0502.
UDP-glucose <=> UDP-alpha-D-galactose (R00291, EC 5.1.3.2). Catalysed by UDP-glucose 4-epimerase: FN0378, FN2109.
D-Glucose 1-phosphate => ADP-glucose. ATP + D-Glucose 1-phosphate <=> Diphosphate + ADP-glucose (R00948, EC 2.7.7.27). Catalysed by glucose-1-phosphate adenylyltransferase: FN0854, FN0855.
alpha-D-Glucose 6-phosphate <=> D-Fructose 6-phosphate (R13199, EC 5.3.1.9). Catalysed by glucose-6-phosphate isomerase: FN2054.

Modules complete in this genome
CMP-KDO biosynthesis, ribulose-5P => CMP-KDO (M00063)
UDP-Glc biosynthesis, Glc => UDP-Glc (M00549)
UDP-Gal biosynthesis, Gal => UDP-Gal (M00554)
UDP-GlcNAc biosynthesis, prokaryotes, Fru-6P => UDP-GlcNAc (M00909)
UDP-MurNAc biosynthesis, Fru-6P => UDP-MurNAc (M00995)
